AGORA2 Citrobacter nov ERR2221352: Transport, periplasmatic (part 1 of 2)
Organism: Citrobacter nov ERR2221352
390 reactions.

- (S)-propane-1,2-diol [extracellular space] <-> (S)-propane-1,2-diol [periplasm]. (S)-propane-1,2-diol diffusion extracellular to periplasm, no gene assigned.
- (S)-propane-1,2-diol [periplasm] <-> (S)-propane-1,2-diol [cytosol]. S-Propane-1,2-diol facilitated transport, periplasmatic, no gene assigned.
- meso-2,6-Diaminoheptanedioate [extracellular space] <-> meso-2,6-Diaminoheptanedioate [periplasm]. meso-2,6-Diaminoheptanedioate diffusion extracellular to periplasm, no gene assigned.
- meso-2,6-Diaminoheptanedioate [periplasm] + H+ [periplasm] <-> meso-2,6-Diaminoheptanedioate [cytosol] + H+ [cytosol]. meso-2,6-Diaminoheptanedioate transport via proton symport, reversible, periplasmatic, no gene assigned.
- 2-Dehydro-3-deoxy-D-gluconate [extracellular space] <-> 2-Dehydro-3-deoxy-D-gluconate [periplasm]. 2-Dehydro-3-deoxy-D-gluconate diffusion extracellular to periplasm, no gene assigned.
- 2-Dehydro-3-deoxy-D-gluconate [periplasm] + H+ [periplasm] <-> 2-Dehydro-3-deoxy-D-gluconate [cytosol] + H+ [cytosol]. 2-dehydro-3-deoxy-D-gluconate transport via proton symport, reversible, periplasmatic, no gene assigned.
- 4-Aminobutanoate [extracellular space] <-> 4-Aminobutanoate [periplasm]. 4-Aminobutanoate diffusion extracellular to periplasm, no gene assigned.
- 4-Aminobutanoate [periplasm] + H+ [periplasm] <-> 4-Aminobutanoate [cytosol] + H+ [cytosol]. Transport of 4-Aminobutyrate  via Proton Symport, Reversible, periplasmatic, no gene assigned.
- Acetaldehyde [extracellular space] <-> Acetaldehyde [periplasm]. acetaldehyde diffusion extracellular to periplasm, no gene assigned.
- Acetaldehyde [periplasm] <-> Acetaldehyde [cytosol]. Acetaldehyde Reversible Transport, periplasmatic, no gene assigned.
- N-acetyl-D-glucosamine [extracellular space] <-> N-acetyl-D-glucosamine [periplasm]. N-acetyl-D-glucosamine diffusion extracellular to periplasm, no gene assigned.
- N-acetyl-D-glucosamine [periplasm] + H+ [periplasm] -> N-acetyl-D-glucosamine [cytosol] + H+ [cytosol]. N-acetylglucosamine transport via proton symport irreversible, periplasmatic, no gene assigned.
- N-acetyl-D-glucosamine [periplasm] + Phosphoenolpyruvate [cytosol] -> N-acetyl-D-glucosamine 6-phosphate(2-) [cytosol] + Pyruvate [cytosol]. N-Acetyl-D-glucosamine transport via PEP:Pyr PTS, periplasmatic, no gene assigned.
- H+ [periplasm] + Pyruvate [periplasm] <-> H+ [cytosol] + Pyruvate [cytosol]. Transport of Pyruvate Reversible via Proton Symport, periplasmatic, no gene assigned.
- Acetate [extracellular space] <-> Acetate [periplasm]. acetate diffusion extracellular to periplasm, no gene assigned.
- Acetate [periplasm] <-> Acetate [cytosol]. acetate transporter, periplasmatic, no gene assigned.
- Adenine [extracellular space] <-> Adenine [periplasm]. Adenine diffusion extracellular to periplasm, no gene assigned.
- Adenosine [extracellular space] <-> Adenosine [periplasm]. Adenosine diffusion extracellular to periplasm, no gene assigned.
- Adenosine [periplasm] + H+ [periplasm] <-> Adenosine [cytosol] + H+ [cytosol]. Adenosine Transport Cnt3, periplasmatic, no gene assigned.
- Adenosylcobalamin [extracellular space] <-> Adenosylcobalamin [periplasm]. Adenosylcobalamin diffusion extracellular to periplasm, no gene assigned.
- Adenosylcobalamin [periplasm] + ATP [cytosol] + H2O [cytosol] -> Adenosylcobalamin [cytosol] + ADP [cytosol] + H+ [cytosol] + phosphate [cytosol]. Adenosylcobalamin transport via ABC system, periplasmatic, no gene assigned.
- 2-Oxoglutarate [extracellular space] <-> 2-Oxoglutarate [periplasm]. 2-Oxoglutarate diffusion extracellular to periplasm, no gene assigned.
- 2-Oxoglutarate [periplasm] + H+ [periplasm] <-> 2-Oxoglutarate [cytosol] + H+ [cytosol]. 2-oxoglutarate reversible transport via symport, periplasmatic, no gene assigned.
- L-alanyl-L-aspartate [extracellular space] <-> L-alanyl-L-aspartate [periplasm]. L-alanyl-L-aspartate diffusion extracellular to periplasm, no gene assigned.
- L-alanyl-L-aspartate [periplasm] + ATP [cytosol] + H2O [cytosol] -> ADP [cytosol] + L-alanyl-L-aspartate [cytosol] + H+ [cytosol] + phosphate [cytosol]. L-alanyl-L-aspartate transport via ABC system, periplasmatic, no gene assigned.
- L-alanyl-L-glutamine [extracellular space] <-> L-alanyl-L-glutamine [periplasm]. L-alanyl-L-glutamine diffusion extracellular to periplasm, no gene assigned.
- L-alanyl-L-glutamine [periplasm] + ATP [cytosol] + H2O [cytosol] -> ADP [cytosol] + L-alanyl-L-glutamine [cytosol] + H+ [cytosol] + phosphate [cytosol]. L-alanyl-L-glutamine transport via ABC system, periplasmatic, no gene assigned.
- L-alanyl-L-glutamate [extracellular space] <-> L-alanyl-L-glutamate [periplasm]. L-alanyl-L-glutamate diffusion extracellular to periplasm, no gene assigned.
- L-alanyl-L-glutamate [periplasm] + ATP [cytosol] + H2O [cytosol] -> ADP [cytosol] + L-alanyl-L-glutamate [cytosol] + H+ [cytosol] + phosphate [cytosol]. L-alanyl-L-glutamate transport via ABC system, periplasmatic, no gene assigned.
- L-alanylglycine [extracellular space] <-> L-alanylglycine [periplasm]. L-alanylglycine diffusion extracellular to periplasm, no gene assigned.
- L-alanylglycine [periplasm] + ATP [cytosol] + H2O [cytosol] -> ADP [cytosol] + L-alanylglycine [cytosol] + H+ [cytosol] + phosphate [cytosol]. L-alanylglycine transport via ABC system, periplasmatic, no gene assigned.
- L-alanyl-L-histidine [extracellular space] <-> L-alanyl-L-histidine [periplasm]. L-alanyl-L-histidine diffusion extracellular to periplasm, no gene assigned.
- L-alanyl-L-histidine [periplasm] + ATP [cytosol] + H2O [cytosol] -> ADP [cytosol] + L-alanyl-L-histidine [cytosol] + H+ [cytosol] + phosphate [cytosol]. L-alanyl-L-histidine transport via ABC system, periplasmatic, no gene assigned.
- L-alanyl-L-leucine [extracellular space] <-> L-alanyl-L-leucine [periplasm]. L-alanyl-L-leucine diffusion extracellular to periplasm, no gene assigned.
- L-alanyl-L-leucine [periplasm] + ATP [cytosol] + H2O [cytosol] -> ADP [cytosol] + L-alanyl-L-leucine [cytosol] + H+ [cytosol] + phosphate [cytosol]. L-alanyl-L-leucine transport via ABC system, periplasmatic, no gene assigned.
- L-alanyl-L-threonine [extracellular space] <-> L-alanyl-L-threonine [periplasm]. L-alanyl-L-threonine diffusion extracellular to periplasm, no gene assigned.
- L-alanyl-L-threonine [periplasm] + ATP [cytosol] + H2O [cytosol] -> ADP [cytosol] + L-alanyl-L-threonine [cytosol] + H+ [cytosol] + phosphate [cytosol]. L-alanyl-L-threonine transport via ABC system, periplasmatic, no gene assigned.
- D-alanine [extracellular space] <-> D-alanine [periplasm]. D-alanine diffusion extracellular to periplasm, no gene assigned.
- D-alanine [periplasm] + H+ [periplasm] <-> D-alanine [cytosol] + H+ [cytosol]. D-Alanine Transport via Proton Symport, periplasmatic, no gene assigned.
- L-alanine [extracellular space] <-> L-alanine [periplasm]. L-alanine diffusion extracellular to periplasm, no gene assigned.
- L-alanine [periplasm] + H+ [periplasm] <-> L-alanine [cytosol] + H+ [cytosol]. L-Alanine Reversible Transport via Proton Symport, periplasmatic, no gene assigned.
- Allantoin [extracellular space] <-> Allantoin [periplasm]. Allantoin diffusion extracellular to periplasm, no gene assigned.
- Allantoin [periplasm] + H+ [periplasm] <-> Allantoin [cytosol] + H+ [cytosol]. Allatoin transport in via proton symport, periplasmatic, no gene assigned.
- L-arabinose [extracellular space] <-> L-arabinose [periplasm]. L-arabinose diffusion extracellular to periplasm, no gene assigned.
- L-arabinose [periplasm] + ATP [cytosol] + H2O [cytosol] -> ADP [cytosol] + L-arabinose [cytosol] + H+ [cytosol] + phosphate [cytosol]. L-arabinose transport via ABC system, periplasmatic (EC 3.6.3.17), no gene assigned.
- Arbutin [extracellular space] <-> Arbutin [periplasm]. Arbutin diffusion extracellular to periplasm, no gene assigned.
- Arbutin [periplasm] + Phosphoenolpyruvate [cytosol] -> Arbutin 6-phosphate [cytosol] + Pyruvate [cytosol]. arbutin transport via PEP:Pyr PTS, periplasmatic, no gene assigned.
- L-arginine [extracellular space] <-> L-arginine [periplasm]. L-arginine diffusion extracellular to periplasm, no gene assigned.
- L-arginine [periplasm] + ATP [cytosol] + H2O [cytosol] -> ADP [cytosol] + L-arginine [cytosol] + H+ [cytosol] + phosphate [cytosol]. L-arginine transport via ABC system, periplasmatic (EC 3.6.3.21), no gene assigned.
- L-arginine [periplasm] + Ornithine [cytosol] <-> L-arginine [cytosol] + Ornithine [periplasm]. Y+Lat2 Utilized Transport, periplasmatic, no gene assigned.
- ATP [cytosol] + H2O [cytosol] + Ornithine [periplasm] -> ADP [cytosol] + H+ [cytosol] + Ornithine [cytosol] + phosphate [cytosol]. ornithine transport via ABC system, periplasmatic (EC 3.6.3.21), no gene assigned.
- Ornithine [extracellular space] <-> Ornithine [periplasm]. Ornithine diffusion extracellular to periplasm, no gene assigned.
- arsenite [extracellular space] <-> arsenite [periplasm]. arsenite diffusion extracellular to periplasm, no gene assigned.
- arsenite [periplasm] <-> arsenite [cytosol]. arsenite transport via diffusion, periplasmatic, no gene assigned.
- arsenate [extracellular space] <-> arsenate [periplasm]. arsenate diffusion extracellular to periplasm, no gene assigned.
- arsenate [periplasm] <-> arsenate [cytosol]. Arsenate transport via permease, periplasmatic, no gene assigned.
- L-aspartate [extracellular space] <-> L-aspartate [periplasm]. L-aspartate diffusion extracellular to periplasm, no gene assigned.
- L-aspartate [periplasm] + ATP [cytosol] + H2O [cytosol] -> ADP [cytosol] + L-aspartate [cytosol] + H+ [cytosol] + phosphate [cytosol]. L-aspartate transport via ABC system, periplasmatic (EC 3.6.3.21), no gene assigned.
- L-aspartate [periplasm] + 2 H+ [periplasm] -> L-aspartate [cytosol] + 2 H+ [cytosol]. Aspartate transport via proton symport (2 H) irreversible, periplasmatic, no gene assigned.
- L-aspartate [periplasm] + 3 H+ [periplasm] -> L-aspartate [cytosol] + 3 H+ [cytosol]. L-asparate transport via proton symport (3 H), periplasmatic, no gene assigned.
- L-aspartate [periplasm] + H+ [periplasm] -> L-aspartate [cytosol] + H+ [cytosol]. L-aspartate transport in via proton symport, periplasmatic, no gene assigned.
- (R)-3-hydroxybutyrate [extracellular space] <-> (R)-3-hydroxybutyrate [periplasm]. (R)-3-hydroxybutyrate diffusion extracellular to periplasm, no gene assigned.
- (R)-3-hydroxybutyrate [periplasm] <-> (R)-3-hydroxybutyrate [cytosol]. Transport of (R)-3-hydroxybutanoate [extraorganism-cytosol](passive), periplasmatic, no gene assigned.
- butanesulfonate [extracellular space] <-> butanesulfonate [periplasm]. butanesulfonate diffusion extracellular to periplasm, no gene assigned.
- ATP [cytosol] + butanesulfonate [periplasm] + H2O [cytosol] -> ADP [cytosol] + butanesulfonate [cytosol] + H+ [cytosol] + phosphate [cytosol]. butanesulfonate transport via ABC system, periplasmatic, no gene assigned.
- Benzamide [periplasm] + H+ [periplasm] <-> Benzamide [cytosol] + H+ [cytosol]. Benzamide transport via proton symport, periplasm, no gene assigned.
- benzoate [cytosol] -> benzoate [periplasm]. beta-glucuronidase reaction product export Benzoate, periplasmatic, no gene assigned.
- benzoate [extracellular space] <-> benzoate [periplasm]. benzoate diffusion extracellular to periplasm, no gene assigned.
- calcium(2+) [extracellular space] <-> calcium(2+) [periplasm]. calcium(2+) diffusion extracellular to periplasm (EC 3.6.3.8), no gene assigned.
- calcium(2+) [periplasm] + H+ [cytosol] -> calcium(2+) [cytosol] + H+ [periplasm]. Calcium transport via proton antiport, irreversible, periplasmatic, no gene assigned.
- Cob(I)alamin [extracellular space] <-> Cob(I)alamin [periplasm]. Cob(I)alamin diffusion extracellular to periplasm, no gene assigned.
- ATP [cytosol] + Cob(I)alamin [periplasm] + H2O [cytosol] -> ADP [cytosol] + Cob(I)alamin [cytosol] + H+ [cytosol] + phosphate [cytosol]. Cob(1)alamin transport via ABC system, periplasmatic (EC 3.6.3.33), no gene assigned.
- Cob(II)alamin [extracellular space] <-> Cob(II)alamin [periplasm]. Cob(II)alamin diffusion extracellular to periplasm, no gene assigned.
- ATP [cytosol] + Cob(II)alamin [periplasm] + H2O [cytosol] -> ADP [cytosol] + Cob(II)alamin [cytosol] + H+ [cytosol] + phosphate [cytosol]. Cob(II)alamin transport via ABC system, periplasmatic, no gene assigned.
- ATP [cytosol] + Cadmium [cytosol] + H2O [cytosol] -> ADP [cytosol] + Cadmium [periplasm] + H+ [cytosol] + phosphate [cytosol]. cadmium transport out via ABC system, periplasmatic, no gene assigned.
- Cadmium [extracellular space] <-> Cadmium [periplasm]. Cadmium diffusion extracellular to periplasm, no gene assigned.
- cellobiose [extracellular space] <-> cellobiose [periplasm]. cellobiose diffusion extracellular to periplasm, no gene assigned.
- cellobiose [periplasm] + Phosphoenolpyruvate [cytosol] -> 6-Phospho-beta-D-glucosyl-(1,4)-D-glucose [cytosol] + Pyruvate [cytosol]. cellobiose transport via PEPPyr PTS, periplasmatic, no gene assigned.
- L-cysteinylglycine [extracellular space] <-> L-cysteinylglycine [periplasm]. L-cysteinylglycine diffusion extracellular to periplasm, no gene assigned.
- ATP [cytosol] + L-cysteinylglycine [periplasm] + H2O [cytosol] -> ADP [cytosol] + L-cysteinylglycine [cytosol] + H+ [cytosol] + phosphate [cytosol]. L-cysteinylglycine transport via ABC system, periplasmatic, no gene assigned.
- Citrate [extracellular space] <-> Citrate [periplasm]. Citrate diffusion extracellular to periplasm, no gene assigned.
- Citrate [periplasm] + H+ [periplasm] -> Citrate [cytosol] + H+ [cytosol]. citrate transport in via proton symport, periplasmatic, no gene assigned.
- Citrate [periplasm] + Succinate [cytosol] <-> Citrate [cytosol] + Succinate [periplasm]. Citrate transport via succinate antiport, periplasmatic, no gene assigned.
- 2 H+ [periplasm] + Succinate [periplasm] -> 2 H+ [cytosol] + Succinate [cytosol]. succinate transport via proton symport (2 H), periplasmatic, no gene assigned.
- Succinate [cytosol] <-> Succinate [periplasm]. Succinate transport via diffusion, periplasmatic, no gene assigned.
- 3 H+ [periplasm] + Succinate [periplasm] -> 3 H+ [cytosol] + Succinate [cytosol]. Succintate transport via proton symport (3 H), periplasmatic, no gene assigned.
- Succinate [extracellular space] <-> Succinate [periplasm]. Succinate diffusion extracellular to periplasm, no gene assigned.
- ATP [cytosol] + 2 Citrate [periplasm] + Fe3+ [periplasm] + H2O [cytosol] -> ADP [cytosol] + 2 Citrate [cytosol] + Fe3+ [cytosol] + H+ [cytosol] + phosphate [cytosol]. iron (III) dicitrate transport via ABC system, periplasmatic, no gene assigned.
- Chloride [extracellular space] <-> Chloride [periplasm]. Chloride diffusion extracellular to periplasm, no gene assigned.
- Chloride [periplasm] <-> Chloride [cytosol]. Major Facilitator(MFS) TCDB:2.A.1.14.6, periplasmatic, no gene assigned.
- CO2 [extracellular space] <-> CO2 [periplasm]. carbon dioxide diffusion extracellular to periplasm, no gene assigned.
- CO2 [periplasm] <-> CO2 [cytosol]. CO2 Transporter via Diffusion, periplasmatic, no gene assigned.
- Co2+ [extracellular space] <-> Co2+ [periplasm]. Co2+ diffusion extracellular to periplasm, no gene assigned.
- Co2+ [cytosol] <-> Co2+ [periplasm]. cobalt transport in/out via permease (no H+), periplasmatic, no gene assigned.
- L-Carnitine [extracellular space] <-> L-Carnitine [periplasm]. L-Carnitine diffusion extracellular to periplasm, no gene assigned.
- L-Carnitine [periplasm] + gamma-butyrobetaine [cytosol] <-> L-Carnitine [cytosol] + gamma-butyrobetaine [periplasm]. Carnitine/butyrobetaine antiporter, periplasmatic, no gene assigned.
- gamma-butyrobetaine [extracellular space] <-> gamma-butyrobetaine [periplasm]. gamma-butyrobetaine diffusion extracellular to periplasm, no gene assigned.
- cytosine [extracellular space] <-> cytosine [periplasm]. cytosine diffusion extracellular to periplasm, no gene assigned.
- cytosine [periplasm] + H+ [periplasm] -> cytosine [cytosol] + H+ [cytosol]. cytosine transport in via proton symport, periplasmatic, no gene assigned.
- crotonobetaine [extracellular space] <-> crotonobetaine [periplasm]. crotonobetaine diffusion extracellular to periplasm, no gene assigned.
- crotonobetaine [cytosol] -> crotonobetaine [periplasm]. Crotonobetaine transport, periplasmatic, no gene assigned.
- Cu2+ [extracellular space] <-> Cu2+ [periplasm]. Cu2+ diffusion extracellular to periplasm, no gene assigned.
- ATP [cytosol] + Cu2+ [periplasm] + H2O [cytosol] -> ADP [cytosol] + Cu2+ [cytosol] + H+ [cytosol] + phosphate [cytosol]. Copper transport via ABC system, periplasmatic, no gene assigned.
- ATP [cytosol] + Cu2+ [cytosol] + H2O [cytosol] -> ADP [cytosol] + Cu2+ [periplasm] + H+ [cytosol] + phosphate [cytosol]. Copper export via ATPase, periplasmatic, no gene assigned.
- Cytidine [extracellular space] <-> Cytidine [periplasm]. Cytidine diffusion extracellular to periplasm, no gene assigned.
- Cytidine [periplasm] + H+ [periplasm] <-> Cytidine [cytosol] + H+ [cytosol]. Cytidine Transport in via Proton Symport, Reversible, periplasmatic, no gene assigned.
- 2-deoxyadenosine [extracellular space] <-> 2-deoxyadenosine [periplasm]. 2-deoxyadenosine diffusion extracellular to periplasm, no gene assigned.
- 2-deoxyadenosine [periplasm] + H+ [periplasm] <-> 2-deoxyadenosine [cytosol] + H+ [cytosol]. deoxyadenosine transport in via proton symport reversible, periplasmatic, no gene assigned.
- Deoxycytidine [extracellular space] <-> Deoxycytidine [periplasm]. Deoxycytidine diffusion extracellular to periplasm, no gene assigned.
- Deoxycytidine [periplasm] + H+ [periplasm] <-> Deoxycytidine [cytosol] + H+ [cytosol]. deoxycytidine transport in via proton symport reversible, periplasmatic, no gene assigned.
- Deoxyguanosine [extracellular space] <-> Deoxyguanosine [periplasm]. Deoxyguanosine diffusion extracellular to periplasm, no gene assigned.
- Deoxyguanosine [periplasm] + H+ [periplasm] -> Deoxyguanosine [cytosol] + H+ [cytosol]. deoxyguanosine transport in via proton symport, periplasmatic, no gene assigned.
- 2,3-dihydroxicinnamic acid [extracellular space] <-> 2,3-dihydroxicinnamic acid [periplasm]. 2,3-dihydroxicinnamic acid diffusion extracellular to periplasm, no gene assigned.
- 2,3-dihydroxicinnamic acid [periplasm] + H+ [periplasm] <-> 2,3-dihydroxicinnamic acid [cytosol] + H+ [cytosol]. 2,3-dihydroxicinnamic acid transport in via proton symport reversible, periplasmatic, no gene assigned.
- 3-(2,3-Dihydroxyphenyl)propanoate [extracellular space] <-> 3-(2,3-Dihydroxyphenyl)propanoate [periplasm]. 3-(2,3-Dihydroxyphenyl)propanoate diffusion extracellular to periplasm, no gene assigned.
- 3-(2,3-Dihydroxyphenyl)propanoate [periplasm] + H+ [periplasm] <-> 3-(2,3-Dihydroxyphenyl)propanoate [cytosol] + H+ [cytosol]. 3-(2,3-Dihydroxyphenyl)propanoate transport in via proton symport reversible, periplasmatic, no gene assigned.
- Deoxyinosine [extracellular space] <-> Deoxyinosine [periplasm]. Deoxyinosine diffusion extracellular to periplasm, no gene assigned.
- Deoxyinosine [periplasm] + H+ [periplasm] -> Deoxyinosine [cytosol] + H+ [cytosol]. deoxyinosine transport in via proton symport, periplasmatic, no gene assigned.
- 2-deoxy-D-ribose [extracellular space] <-> 2-deoxy-D-ribose [periplasm]. 2-deoxy-D-ribose diffusion extracellular to periplasm, no gene assigned.
- ATP [cytosol] + 2-deoxy-D-ribose [periplasm] + H2O [cytosol] -> ADP [cytosol] + 2-deoxy-D-ribose [cytosol] + H+ [cytosol] + phosphate [cytosol]. Deoxyribose transport via ABC system, periplasmatic, no gene assigned.
- Deoxyuridine [extracellular space] <-> Deoxyuridine [periplasm]. Deoxyuridine diffusion extracellular to periplasm, no gene assigned.
- Deoxyuridine [periplasm] + H+ [periplasm] -> Deoxyuridine [cytosol] + H+ [cytosol]. deoxyuridine transport in via proton symport, periplasmatic, no gene assigned.
- Ethanolamine [extracellular space] <-> Ethanolamine [periplasm]. etha[c] diffusion extracellular to periplasm, no gene assigned.
- Ethanolamine [periplasm] + H+ [periplasm] -> Ethanolamine [cytosol] + H+ [cytosol]. Ethanolamine transport in via proton symport, periplasmatic, no gene assigned.
- ethanesulfonate [extracellular space] <-> ethanesulfonate [periplasm]. ethanesulfonate diffusion extracellular to periplasm, no gene assigned.
- ATP [cytosol] + ethanesulfonate [periplasm] + H2O [cytosol] -> ADP [cytosol] + ethanesulfonate [cytosol] + H+ [cytosol] + phosphate [cytosol]. ethanesulfonate transport via ABC system, periplasmatic, no gene assigned.
- Ethanol [extracellular space] <-> Ethanol [periplasm]. ethanol diffusion extracellular to periplasm, no gene assigned.
- Ethanol [periplasm] + H+ [periplasm] <-> Ethanol [cytosol] + H+ [cytosol]. ethanol reversible transport via proton symport, periplasmatic, no gene assigned.
- Fe2+ [extracellular space] <-> Fe2+ [periplasm]. Fe2+ diffusion extracellular to periplasm, no gene assigned.
- ATP [cytosol] + Fe2+ [periplasm] + H2O [cytosol] -> ADP [cytosol] + Fe2+ [cytosol] + H+ [cytosol] + phosphate [cytosol]. iron (II) transport via ABC system, periplasmatic, no gene assigned.
- Fe3+ [extracellular space] <-> Fe3+ [periplasm]. Fe3+ diffusion extracellular to periplasm, no gene assigned.
- ATP [cytosol] + Fe3+ [periplasm] + H2O [cytosol] -> ADP [cytosol] + Fe3+ [cytosol] + H+ [cytosol] + phosphate [cytosol]. iron (III) transport via ABC system, periplasmatic (EC 3.6.3.30), no gene assigned.
- Fe3+ [periplasm] -> Fe3+ [cytosol]. iron III transport, periplasmatic, no gene assigned.
- Ferrichrome [extracellular space] <-> Ferrichrome [periplasm]. Ferrichrome diffusion extracellular to periplasm, no gene assigned.
- ATP [cytosol] + Ferrichrome [periplasm] + H2O [cytosol] -> ADP [cytosol] + Ferrichrome [cytosol] + H+ [cytosol] + phosphate [cytosol]. Ferrichrome transport via ABC module, periplasmatic (EC 3.6.3.34), no gene assigned.
- Formate [extracellular space] <-> Formate [periplasm]. Formate diffusion extracellular to periplasm, no gene assigned.
- Formate [periplasm] + H+ [periplasm] <-> Formate [cytosol] + H+ [cytosol]. formate transport in via proton symport, periplasmatic, no gene assigned.
- D-Fructose [extracellular space] <-> D-Fructose [periplasm]. D-Fructose diffusion extracellular to periplasm, no gene assigned.
- D-Fructose [periplasm] + Phosphoenolpyruvate [cytosol] -> D-Fructose 1-phosphate [cytosol] + Pyruvate [cytosol]. D-fructose transport via PEP:Pyr PTS, periplasmatic, no gene assigned.
- L-Fucose 1-phosphate [extracellular space] <-> L-Fucose 1-phosphate [periplasm]. L-Fucose 1-phosphate diffusion extracellular to periplasm, no gene assigned.
- L-Fucose 1-phosphate [periplasm] + 2 phosphate [cytosol] <-> L-Fucose 1-phosphate [cytosol] + 2 phosphate [periplasm]. Fucose 1-phosphate transport via phosphate antiport, periplasmatic, no gene assigned.
- Fumarate [extracellular space] <-> Fumarate [periplasm]. Fumarate diffusion extracellular to periplasm, no gene assigned.
- Fumarate [periplasm] + 2 H+ [periplasm] -> Fumarate [cytosol] + 2 H+ [cytosol]. Fumarate transport via proton symport (2 H), periplasmatic, no gene assigned.
- Fumarate [periplasm] + H+ [periplasm] <-> Fumarate [cytosol] + H+ [cytosol]. fumarate reversible transport via symport, periplasmatic, no gene assigned.
- D-Glucose 6-phosphate [extracellular space] <-> D-Glucose 6-phosphate [periplasm]. D-Glucose 6-phosphate diffusion extracellular to periplasm, no gene assigned.
- D-Glucose 6-phosphate [periplasm] + 2 phosphate [cytosol] -> D-Glucose 6-phosphate [cytosol] + 2 phosphate [periplasm]. Glucose-6-phosphate transport via phosphate antiport, periplasmatic, no gene assigned.
- D-Galactonate [extracellular space] <-> D-Galactonate [periplasm]. D-Galactonate diffusion extracellular to periplasm, no gene assigned.
- D-Galactonate [periplasm] + H+ [periplasm] <-> D-Galactonate [cytosol] + H+ [cytosol]. D-galactonate transport via proton symport, reversible, periplasmatic, no gene assigned.
- D-Galactarate [extracellular space] <-> D-Galactarate [periplasm]. D-Galactarate diffusion extracellular to periplasm, no gene assigned.
- D-Galactarate [periplasm] + H+ [periplasm] <-> D-Galactarate [cytosol] + H+ [cytosol]. galactarate transport in via proton symport, periplasmatic, no gene assigned.
- galactitol [extracellular space] <-> galactitol [periplasm]. galactitol diffusion extracellular to periplasm, no gene assigned.
- galactitol [periplasm] + Phosphoenolpyruvate [cytosol] -> Galactitol 1-phosphate [cytosol] + Pyruvate [cytosol]. Galactitol transport via PEP:Pyr PTS, periplasmatic, no gene assigned.
- D-Galacturonate [cytosol] + H+ [cytosol] <-> D-Galacturonate [periplasm] + H+ [periplasm]. galacturonate transport in via proton symport, periplasmatic, no gene assigned.
- D-Galacturonate [extracellular space] <-> D-Galacturonate [periplasm]. D-Galacturonate diffusion extracellular to periplasm, no gene assigned.
- D-Galactose [extracellular space] <-> D-Galactose [periplasm]. D-Galactose diffusion extracellular to periplasm, no gene assigned.
- ATP [cytosol] + D-Galactose [periplasm] + H2O [cytosol] -> ADP [cytosol] + D-Galactose [cytosol] + H+ [cytosol] + phosphate [cytosol]. D-galactose transport via ABC system, periplasmatic (EC 3.6.3.17), no gene assigned.
- D-Galactose [periplasm] + 2 H+ [periplasm] <-> D-Galactose [cytosol] + 2 H+ [cytosol]. D-Galactose Transport via Proton Symport, periplasmatic, no gene assigned.
- D-Glucosamine [extracellular space] <-> D-Glucosamine [periplasm]. D-Glucosamine diffusion extracellular to periplasm, no gene assigned.
- D-Glucosamine [periplasm] + Phosphoenolpyruvate [cytosol] -> D-Glucosamine 6-phosphate [cytosol] + Pyruvate [cytosol]. D-glucosamine transport via PEP:Pyr PTS, periplasmatic, no gene assigned.
- D-Glucosamine [periplasm] + H+ [periplasm] <-> D-Glucosamine [cytosol] + H+ [cytosol]. glucosamine transport (proton symport), periplasmatic, no gene assigned.
- gamma-butyrobetaine [cytosol] -> gamma-butyrobetaine [periplasm]. gamma-butyrobetaine transport, periplasmatic, no gene assigned.
- D-gluconate [extracellular space] <-> D-gluconate [periplasm]. D-gluconate diffusion extracellular to periplasm, no gene assigned.
- D-gluconate [periplasm] + H+ [periplasm] <-> D-gluconate [cytosol] + H+ [cytosol]. D-gluconate transport via proton symport, reversible, periplasmatic, no gene assigned.
- D-glucarate(2-) [extracellular space] <-> D-glucarate(2-) [periplasm]. D-glucarate(2-) diffusion extracellular to periplasm, no gene assigned.
- D-glucarate(2-) [periplasm] + H+ [periplasm] <-> D-glucarate(2-) [cytosol] + H+ [cytosol]. glucarate transport in via proton symport, periplasmatic, no gene assigned.
- D-glucuronate [extracellular space] <-> D-glucuronate [periplasm]. D-glucuronate diffusion extracellular to periplasm, no gene assigned.
- D-glucuronate [periplasm] + H+ [periplasm] <-> D-glucuronate [cytosol] + H+ [cytosol]. glucuronate transport in via proton symport, periplasmatic, no gene assigned.
- D-glucose [extracellular space] <-> D-glucose [periplasm]. D-glucose diffusion extracellular to periplasm, no gene assigned.
- ATP [cytosol] + D-glucose [periplasm] + H2O [cytosol] -> ADP [cytosol] + D-glucose [cytosol] + H+ [cytosol] + phosphate [cytosol]. D-glucose transport via ABC system, periplasmatic (EC 3.6.3.17), no gene assigned.
- D-glucose [periplasm] + Phosphoenolpyruvate [cytosol] -> D-Glucose 6-phosphate [cytosol] + Pyruvate [cytosol]. D-glucose transport via PEP:Pyr PTS, periplasmatic, no gene assigned.
- D-glucose [periplasm] + H+ [periplasm] -> D-glucose [cytosol] + H+ [cytosol]. D-glucose transport in via proton symport, periplasmatic, no gene assigned.
- L-glutamine [extracellular space] <-> L-glutamine [periplasm]. L-glutamine diffusion extracellular to periplasm, no gene assigned.
- ATP [cytosol] + L-glutamine [periplasm] + H2O [cytosol] -> ADP [cytosol] + L-glutamine [cytosol] + H+ [cytosol] + phosphate [cytosol]. L-glutamine transport via ABC system, periplasmatic (EC 3.6.3.21), no gene assigned.
- L-glutamate [extracellular space] <-> L-glutamate [periplasm]. L-glutamate diffusion extracellular to periplasm, no gene assigned.
- ATP [cytosol] + L-glutamate [periplasm] + H2O [cytosol] -> ADP [cytosol] + L-glutamate [cytosol] + H+ [cytosol] + phosphate [cytosol]. L-glutamate transport via ABC system, periplasmatic (EC 3.6.3.21), no gene assigned.
- L-glutamate [periplasm] + H+ [periplasm] <-> L-glutamate [cytosol] + H+ [cytosol]. L-glutamate transport via proton symport, reversible, periplasmatic, no gene assigned.
- L-glutamate [periplasm] + Sodium [periplasm] -> L-glutamate [cytosol] + Sodium [cytosol]. Major Facilitator (Mfs) Tcdb:2.A.18.6.3, periplasmatic, no gene assigned.
- Glycyl-L-asparagine [extracellular space] <-> Glycyl-L-asparagine [periplasm]. Glycyl-L-asparagine diffusion extracellular to periplasm, no gene assigned.
- ATP [cytosol] + Glycyl-L-asparagine [periplasm] + H2O [cytosol] -> ADP [cytosol] + Glycyl-L-asparagine [cytosol] + H+ [cytosol] + phosphate [cytosol]. Glycyl-L-asparagine transport via ABC system, periplasmatic, no gene assigned.
- Glycyl-L-aspartate [extracellular space] <-> Glycyl-L-aspartate [periplasm]. Glycyl-L-aspartate diffusion extracellular to periplasm, no gene assigned.
- ATP [cytosol] + Glycyl-L-aspartate [periplasm] + H2O [cytosol] -> ADP [cytosol] + Glycyl-L-aspartate [cytosol] + H+ [cytosol] + phosphate [cytosol]. Glycyl-L-aspartate transport via ABC system, periplasmatic, no gene assigned.
- glycine betaine [extracellular space] <-> glycine betaine [periplasm]. glycine betaine diffusion extracellular to periplasm, no gene assigned.
- ATP [cytosol] + glycine betaine [periplasm] + H2O [cytosol] -> ADP [cytosol] + glycine betaine [cytosol] + H+ [cytosol] + phosphate [cytosol]. Glycine betaine transport via ABC system, periplasmatic, no gene assigned.
- Glycerol 3-phosphate [extracellular space] <-> Glycerol 3-phosphate [periplasm]. Glycerol 3-phosphate diffusion extracellular to periplasm, no gene assigned.
- ATP [cytosol] + Glycerol 3-phosphate [periplasm] + H2O [cytosol] -> ADP [cytosol] + Glycerol 3-phosphate [cytosol] + H+ [cytosol] + phosphate [cytosol]. sn-Glycerol 3-phosphate transport via ABC system, periplasmatic (EC 3.6.3.20), no gene assigned.
- Glycerol 3-phosphate [periplasm] + H+ [periplasm] -> Glycerol 3-phosphate [cytosol] + H+ [cytosol]. glycerol-3-phosphate transport in via proton symport irreversible, periplasmatic, no gene assigned.
- Gly-Cys [extracellular space] <-> Gly-Cys [periplasm]. Gly-Cys diffusion extracellular to periplasm, no gene assigned.
- ATP [cytosol] + Gly-Cys [periplasm] + H2O [cytosol] -> ADP [cytosol] + Gly-Cys [cytosol] + H+ [cytosol] + phosphate [cytosol]. Gly-Cys ABC transporter, periplasmatic, no gene assigned.
- Glycerol [extracellular space] <-> Glycerol [periplasm]. Glycerol diffusion extracellular to periplasm, no gene assigned.
- Glycerol [cytosol] <-> Glycerol [periplasm]. Glycerol Transport via Channel, periplasmatic, no gene assigned.
- Glycyl-L-glutamine [extracellular space] <-> Glycyl-L-glutamine [periplasm]. Glycyl-L-glutamine diffusion extracellular to periplasm, no gene assigned.
- ATP [cytosol] + Glycyl-L-glutamine [periplasm] + H2O [cytosol] -> ADP [cytosol] + Glycyl-L-glutamine [cytosol] + H+ [cytosol] + phosphate [cytosol]. Glycyl-L-glutamine transport via ABC system, periplasmatic, no gene assigned.
- Glycyl-L-glutamate [extracellular space] <-> Glycyl-L-glutamate [periplasm]. Glycyl-L-glutamate diffusion extracellular to periplasm, no gene assigned.